Alanine, aspartate and glutamate metabolism in Prevotella sp. CAG:1092 (metagenomic species pangenome msp_0598)
Subsystem of Gut microbiome atlas model msp_0598, a genome-scale metabolic model of Prevotella sp. CAG:1092 (metagenomic species pangenome msp_0598). It holds 18 reactions.
The model file names no subsystems; reactions are grouped by the subsystem or pathway that their identifiers have in BiGG, VMH, KEGG or MetaCyc, so a group may be only a fragment of its pathway.

- H2O + 2-Oxoglutaramate -> NH3 + 2-Oxoglutarate in the cytosol. 2-Oxoglutaramate amidohydrolase (EC 3.5.1.3), no gene assigned.
- NADPH + 2-Oxoglutarate + L-Glutamine + H+ -> NADP + 2 L-Glutamate in the cytosol. L-Glutamate:NADP+ oxidoreductase (transaminating) (EC 1.4.1.13), no gene assigned.
- ATP + NH3 + L-Glutamate -> ADP + Phosphate + L-Glutamine + H+ in the cytosol. L-Glutamate:ammonia ligase (ADP-forming) (EC 6.3.1.2), no gene assigned.
- H2O + L-Glutamine -> NH3 + L-Glutamate in the cytosol. L-Glutamine amidohydrolase (EC 3.5.1.2, 3.5.1.38, 6.3.5.5), no gene assigned.
- 2-Oxoglutarate + L-Alanine <-> Pyruvate + L-Glutamate in the cytosol. L-Alanine:2-oxoglutarate aminotransferase (EC 2.6.1.2), no gene assigned.
- NADH + NH3 + Pyruvate + H+ -> H2O + NAD + L-Alanine in the cytosol. L-Alanine:NAD+ oxidoreductase (deaminating) (EC 1.4.1.1), no gene assigned.
- 2-Oxoglutarate + L-Aspartate <-> L-Glutamate + Oxaloacetate in the cytosol. L-Aspartate:2-oxoglutarate aminotransferase (EC 2.6.1.1), no gene assigned.
- 2-Oxoglutarate + GABA <-> L-Glutamate + 4-Oxobutanoate in the cytosol. 4-Aminobutanoate:2-oxoglutarate aminotransferase (EC 2.6.1.19), no gene assigned.
- H2O + ATP + L-Aspartate + L-Glutamine -> PPi + AMP + L-Glutamate + L-Asparagine in the cytosol. L-aspartate:L-glutamine amido-ligase (AMP-forming) (EC 6.3.5.4), no gene assigned.
- H2O + L-Asparagine -> NH3 + L-Aspartate in the cytosol. L-Asparagine amidohydrolase (EC 3.5.1.1, 3.5.1.38), no gene assigned.
- H2O + O2 + L-Aspartate -> NH3 + H2O2 + Oxaloacetate in the cytosol. L-Aspartic acid:oxygen oxidoreductase (deaminating) (EC 1.4.3.2, 1.4.3.16), no gene assigned.
- ATP + NH3 + L-Aspartate -> PPi + AMP + L-Asparagine in the cytosol. L-Aspartate:ammonia ligase (AMP-forming) (EC 6.3.1.1), no gene assigned.
- L-Aspartate -> NH3 + Fumarate in the cytosol. L-Aspartate ammonia-lyase (EC 3.5.1.38, 4.3.1.1), no gene assigned.
- ATP + L-Aspartate + Citrulline <-> PPi + AMP + L-Argininosuccinate in the cytosol. L-Citrulline:L-aspartate ligase (AMP-forming) (EC 6.3.4.5), no gene assigned.
- L-Argininosuccinate -> L-Arginine + Fumarate in the cytosol. N-(L-Argininosuccinate) arginie-lyase (EC 4.3.2.1), no gene assigned.
- L-Glutamine + D-fructose-6-phosphate -> L-Glutamate + D-Glucosamine phosphate in the cytosol. L-Glutamine:D-fructose-6-phosphate aminotransferase (hexose (EC 2.6.1.16), no gene assigned.
- NADPH + NH3 + 2-Oxoglutarate + H+ -> H2O + NADP + L-Glutamate in the cytosol. L-Glutamate:NADP+ oxidoreductase (deaminating) (EC 1.4.1.3, 1.4.1.4), no gene assigned.
- H2O + 2-Oxosuccinamate -> NH3 + Oxaloacetate in the cytosol. 2-Oxosuccinamate amidohydrolase (EC 3.5.1.3), no gene assigned.